Reactions with no subsystem in Komagataella phaffii GS115 (part 94 of 117)
Subsystem of modelPP_COL (edkerk/pcSecYeastSpecies), a genome-scale metabolic model of Komagataella phaffii GS115. It holds 18080 reactions and 849 genes.

reaction | equation | compartment | EC | gene rule | PMID
r_PAS_chr3_1021_peptide_translation | 2366 H2O + 1183 ATP + 1183 GTP + 18 L-Tyrosyl-tRNA(Tyr) + 34 L-Alanyl-tRNA(Ala) + 22 L-Arginyl-tRNA(Arg) + 25 L-Asparaginyl-tRNA(Asn) + 6 L-Cysteinyl-tRNA(Cys) + 15 L-Glutaminyl-tRNA(Gln) + 50 Glycyl-tRNA(Gly) + 15 L-Histidyl-tRNA(His) + 34 L-Isoleucyl-tRNA(Ile) + 51 L-Leucyl-tRNA(Leu) + 42 L-Lysine-tRNA (Lys) + 14 L-Methionyl-tRNA (Met) + 19 L-Phenylalanyl-tRNA(Phe) + 32 L-Prolyl-tRNA(Pro) + 48 L-Seryl-tRNA(Ser) + 45 L-Threonyl-tRNA(Thr) + 5 L-Tryptophanyl-tRNA(Trp) + 47 L-Valyl-tRNA(Val) + 37 L-Aspartyl-tRNA(Asp) + 32 L-Glutamyl-tRNA(Glu) -> 2366 H+ + 2366 Phosphate + 1183 ADP + 1183 GDP + 18 tRNA(Tyr) + 34 tRNA(Ala) + 22 tRNA(Arg) + 25 tRNA(Asn) + 6 tRNA(Cys) + 15 tRNA(Gln) + 50 tRNA(Gly) + 15 tRNA(His) + 34 tRNA(Ile) + 51 tRNA(Leu) + 42 tRNA(Lys) + 14 tRNA(Met) + 19 tRNA(Phe) + 32 tRNA(Pro) + 48 tRNA(Ser) + 45 tRNA(Thr) + 5 tRNA(Trp) + 47 tRNA(Val) + 37 tRNA(Asp) + 32 tRNA (Glu) + PAS_chr3_1021_peptide | cytoplasm | - | - | -
r_PAS_chr3_1024_peptide_translation | 8558 H2O + 4279 ATP + 4279 GTP + 64 L-Tyrosyl-tRNA(Tyr) + 154 L-Alanyl-tRNA(Ala) + 114 L-Arginyl-tRNA(Arg) + 108 L-Asparaginyl-tRNA(Asn) + 41 L-Cysteinyl-tRNA(Cys) + 68 L-Glutaminyl-tRNA(Gln) + 185 Glycyl-tRNA(Gly) + 48 L-Histidyl-tRNA(His) + 142 L-Isoleucyl-tRNA(Ile) + 181 L-Leucyl-tRNA(Leu) + 133 L-Lysine-tRNA (Lys) + 51 L-Methionyl-tRNA (Met) + 74 L-Phenylalanyl-tRNA(Phe) + 101 L-Prolyl-tRNA(Pro) + 134 L-Seryl-tRNA(Ser) + 107 L-Threonyl-tRNA(Thr) + 26 L-Tryptophanyl-tRNA(Trp) + 133 L-Valyl-tRNA(Val) + 116 L-Aspartyl-tRNA(Asp) + 159 L-Glutamyl-tRNA(Glu) -> 8558 H+ + 8558 Phosphate + 4279 ADP + 4279 GDP + 64 tRNA(Tyr) + 154 tRNA(Ala) + 114 tRNA(Arg) + 108 tRNA(Asn) + 41 tRNA(Cys) + 68 tRNA(Gln) + 185 tRNA(Gly) + 48 tRNA(His) + 142 tRNA(Ile) + 181 tRNA(Leu) + 133 tRNA(Lys) + 51 tRNA(Met) + 74 tRNA(Phe) + 101 tRNA(Pro) + 134 tRNA(Ser) + 107 tRNA(Thr) + 26 tRNA(Trp) + 133 tRNA(Val) + 116 tRNA(Asp) + 159 tRNA (Glu) + PAS_chr3_1024_peptide | cytoplasm | - | - | -
r_PAS_chr3_1025_peptide_translation | 1846 H2O + 923 ATP + 923 GTP + 17 L-Tyrosyl-tRNA(Tyr) + 16 L-Alanyl-tRNA(Ala) + 21 L-Arginyl-tRNA(Arg) + 17 L-Asparaginyl-tRNA(Asn) + 5 L-Cysteinyl-tRNA(Cys) + 26 L-Glutaminyl-tRNA(Gln) + 26 Glycyl-tRNA(Gly) + 11 L-Histidyl-tRNA(His) + 23 L-Isoleucyl-tRNA(Ile) + 54 L-Leucyl-tRNA(Leu) + 40 L-Lysine-tRNA (Lys) + 5 L-Methionyl-tRNA (Met) + 23 L-Phenylalanyl-tRNA(Phe) + 19 L-Prolyl-tRNA(Pro) + 33 L-Seryl-tRNA(Ser) + 22 L-Threonyl-tRNA(Thr) + 7 L-Tryptophanyl-tRNA(Trp) + 36 L-Valyl-tRNA(Val) + 28 L-Aspartyl-tRNA(Asp) + 32 L-Glutamyl-tRNA(Glu) -> 1846 H+ + 1846 Phosphate + 923 ADP + 923 GDP + 17 tRNA(Tyr) + 16 tRNA(Ala) + 21 tRNA(Arg) + 17 tRNA(Asn) + 5 tRNA(Cys) + 26 tRNA(Gln) + 26 tRNA(Gly) + 11 tRNA(His) + 23 tRNA(Ile) + 54 tRNA(Leu) + 40 tRNA(Lys) + 5 tRNA(Met) + 23 tRNA(Phe) + 19 tRNA(Pro) + 33 tRNA(Ser) + 22 tRNA(Thr) + 7 tRNA(Trp) + 36 tRNA(Val) + 28 tRNA(Asp) + 32 tRNA (Glu) + PAS_chr3_1025_peptide | cytoplasm | - | - | -
r_PAS_chr3_1028_peptide_translation | 1522 H2O + 761 ATP + 761 GTP + 8 L-Tyrosyl-tRNA(Tyr) + 29 L-Alanyl-tRNA(Ala) + 13 L-Arginyl-tRNA(Arg) + 10 L-Asparaginyl-tRNA(Asn) + 15 L-Cysteinyl-tRNA(Cys) + 10 L-Glutaminyl-tRNA(Gln) + 45 Glycyl-tRNA(Gly) + 10 L-Histidyl-tRNA(His) + 28 L-Isoleucyl-tRNA(Ile) + 20 L-Leucyl-tRNA(Leu) + 27 L-Lysine-tRNA (Lys) + 7 L-Methionyl-tRNA (Met) + 16 L-Phenylalanyl-tRNA(Phe) + 10 L-Prolyl-tRNA(Pro) + 22 L-Seryl-tRNA(Ser) + 25 L-Threonyl-tRNA(Thr) + 4 L-Tryptophanyl-tRNA(Trp) + 36 L-Valyl-tRNA(Val) + 24 L-Aspartyl-tRNA(Asp) + 21 L-Glutamyl-tRNA(Glu) -> 1522 H+ + 1522 Phosphate + 761 ADP + 761 GDP + 8 tRNA(Tyr) + 29 tRNA(Ala) + 13 tRNA(Arg) + 10 tRNA(Asn) + 15 tRNA(Cys) + 10 tRNA(Gln) + 45 tRNA(Gly) + 10 tRNA(His) + 28 tRNA(Ile) + 20 tRNA(Leu) + 27 tRNA(Lys) + 7 tRNA(Met) + 16 tRNA(Phe) + 10 tRNA(Pro) + 22 tRNA(Ser) + 25 tRNA(Thr) + 4 tRNA(Trp) + 36 tRNA(Val) + 24 tRNA(Asp) + 21 tRNA (Glu) + PAS_chr3_1028_peptide | cytoplasm | - | - | -
r_PAS_chr3_1031_peptide_translation | 1586 H2O + 793 ATP + 793 GTP + 3 L-Tyrosyl-tRNA(Tyr) + 23 L-Alanyl-tRNA(Ala) + 18 L-Arginyl-tRNA(Arg) + 26 L-Asparaginyl-tRNA(Asn) + 2 L-Cysteinyl-tRNA(Cys) + 11 L-Glutaminyl-tRNA(Gln) + 21 Glycyl-tRNA(Gly) + 13 L-Histidyl-tRNA(His) + 25 L-Isoleucyl-tRNA(Ile) + 34 L-Leucyl-tRNA(Leu) + 23 L-Lysine-tRNA (Lys) + 9 L-Methionyl-tRNA (Met) + 9 L-Phenylalanyl-tRNA(Phe) + 21 L-Prolyl-tRNA(Pro) + 33 L-Seryl-tRNA(Ser) + 24 L-Threonyl-tRNA(Thr) + 7 L-Tryptophanyl-tRNA(Trp) + 20 L-Valyl-tRNA(Val) + 34 L-Aspartyl-tRNA(Asp) + 40 L-Glutamyl-tRNA(Glu) -> 1586 H+ + 1586 Phosphate + 793 ADP + 793 GDP + 3 tRNA(Tyr) + 23 tRNA(Ala) + 18 tRNA(Arg) + 26 tRNA(Asn) + 2 tRNA(Cys) + 11 tRNA(Gln) + 21 tRNA(Gly) + 13 tRNA(His) + 25 tRNA(Ile) + 34 tRNA(Leu) + 23 tRNA(Lys) + 9 tRNA(Met) + 9 tRNA(Phe) + 21 tRNA(Pro) + 33 tRNA(Ser) + 24 tRNA(Thr) + 7 tRNA(Trp) + 20 tRNA(Val) + 34 tRNA(Asp) + 40 tRNA (Glu) + PAS_chr3_1031_peptide | cytoplasm | - | - | -
r_PAS_chr3_1033_peptide_translation | 1506 H2O + 753 ATP + 753 GTP + 16 L-Tyrosyl-tRNA(Tyr) + 21 L-Alanyl-tRNA(Ala) + 18 L-Arginyl-tRNA(Arg) + 17 L-Asparaginyl-tRNA(Asn) + 5 L-Cysteinyl-tRNA(Cys) + 15 L-Glutaminyl-tRNA(Gln) + 31 Glycyl-tRNA(Gly) + 11 L-Histidyl-tRNA(His) + 11 L-Isoleucyl-tRNA(Ile) + 32 L-Leucyl-tRNA(Leu) + 20 L-Lysine-tRNA (Lys) + 4 L-Methionyl-tRNA (Met) + 27 L-Phenylalanyl-tRNA(Phe) + 22 L-Prolyl-tRNA(Pro) + 26 L-Seryl-tRNA(Ser) + 21 L-Threonyl-tRNA(Thr) + 5 L-Tryptophanyl-tRNA(Trp) + 27 L-Valyl-tRNA(Val) + 21 L-Aspartyl-tRNA(Asp) + 26 L-Glutamyl-tRNA(Glu) -> 1506 H+ + 1506 Phosphate + 753 ADP + 753 GDP + 16 tRNA(Tyr) + 21 tRNA(Ala) + 18 tRNA(Arg) + 17 tRNA(Asn) + 5 tRNA(Cys) + 15 tRNA(Gln) + 31 tRNA(Gly) + 11 tRNA(His) + 11 tRNA(Ile) + 32 tRNA(Leu) + 20 tRNA(Lys) + 4 tRNA(Met) + 27 tRNA(Phe) + 22 tRNA(Pro) + 26 tRNA(Ser) + 21 tRNA(Thr) + 5 tRNA(Trp) + 27 tRNA(Val) + 21 tRNA(Asp) + 26 tRNA (Glu) + PAS_chr3_1033_peptide | cytoplasm | - | - | -
r_PAS_chr3_1037_peptide_translation | 650 H2O + 325 ATP + 325 GTP + 3 L-Tyrosyl-tRNA(Tyr) + 16 L-Alanyl-tRNA(Ala) + 7 L-Arginyl-tRNA(Arg) + 5 L-Asparaginyl-tRNA(Asn) + 2 L-Cysteinyl-tRNA(Cys) + 6 L-Glutaminyl-tRNA(Gln) + 13 Glycyl-tRNA(Gly) + 6 L-Histidyl-tRNA(His) + 13 L-Isoleucyl-tRNA(Ile) + 15 L-Leucyl-tRNA(Leu) + 11 L-Lysine-tRNA (Lys) + 6 L-Methionyl-tRNA (Met) + 5 L-Phenylalanyl-tRNA(Phe) + 6 L-Prolyl-tRNA(Pro) + 8 L-Seryl-tRNA(Ser) + 5 L-Threonyl-tRNA(Thr) + 2 L-Tryptophanyl-tRNA(Trp) + 13 L-Valyl-tRNA(Val) + 8 L-Aspartyl-tRNA(Asp) + 12 L-Glutamyl-tRNA(Glu) -> 650 H+ + 650 Phosphate + 325 ADP + 325 GDP + 3 tRNA(Tyr) + 16 tRNA(Ala) + 7 tRNA(Arg) + 5 tRNA(Asn) + 2 tRNA(Cys) + 6 tRNA(Gln) + 13 tRNA(Gly) + 6 tRNA(His) + 13 tRNA(Ile) + 15 tRNA(Leu) + 11 tRNA(Lys) + 6 tRNA(Met) + 5 tRNA(Phe) + 6 tRNA(Pro) + 8 tRNA(Ser) + 5 tRNA(Thr) + 2 tRNA(Trp) + 13 tRNA(Val) + 8 tRNA(Asp) + 12 tRNA (Glu) + PAS_chr3_1037_peptide | cytoplasm | - | - | -
r_PAS_chr3_1040_peptide_translation | 646 H2O + 323 ATP + 323 GTP + 5 L-Tyrosyl-tRNA(Tyr) + 20 L-Alanyl-tRNA(Ala) + 4 L-Arginyl-tRNA(Arg) + 2 L-Asparaginyl-tRNA(Asn) + 6 L-Cysteinyl-tRNA(Cys) + 7 L-Glutaminyl-tRNA(Gln) + 21 Glycyl-tRNA(Gly) + 17 L-Isoleucyl-tRNA(Ile) + 21 L-Leucyl-tRNA(Leu) + 3 L-Lysine-tRNA (Lys) + 4 L-Methionyl-tRNA (Met) + 8 L-Phenylalanyl-tRNA(Phe) + 5 L-Prolyl-tRNA(Pro) + 11 L-Seryl-tRNA(Ser) + 7 L-Threonyl-tRNA(Thr) + 15 L-Valyl-tRNA(Val) + 4 L-Aspartyl-tRNA(Asp) + L-Glutamyl-tRNA(Glu) -> 646 H+ + 646 Phosphate + 323 ADP + 323 GDP + 5 tRNA(Tyr) + 20 tRNA(Ala) + 4 tRNA(Arg) + 2 tRNA(Asn) + 6 tRNA(Cys) + 7 tRNA(Gln) + 21 tRNA(Gly) + 17 tRNA(Ile) + 21 tRNA(Leu) + 3 tRNA(Lys) + 4 tRNA(Met) + 8 tRNA(Phe) + 5 tRNA(Pro) + 11 tRNA(Ser) + 7 tRNA(Thr) + 15 tRNA(Val) + 4 tRNA(Asp) + tRNA (Glu) + PAS_chr3_1040_peptide | cytoplasm | - | - | -
r_PAS_chr3_1084_peptide_translation | 5662 H2O + 2831 ATP + 2831 GTP + 50 L-Tyrosyl-tRNA(Tyr) + 102 L-Alanyl-tRNA(Ala) + 59 L-Arginyl-tRNA(Arg) + 73 L-Asparaginyl-tRNA(Asn) + 9 L-Cysteinyl-tRNA(Cys) + 53 L-Glutaminyl-tRNA(Gln) + 94 Glycyl-tRNA(Gly) + 31 L-Histidyl-tRNA(His) + 68 L-Isoleucyl-tRNA(Ile) + 165 L-Leucyl-tRNA(Leu) + 85 L-Lysine-tRNA (Lys) + 26 L-Methionyl-tRNA (Met) + 57 L-Phenylalanyl-tRNA(Phe) + 56 L-Prolyl-tRNA(Pro) + 118 L-Seryl-tRNA(Ser) + 67 L-Threonyl-tRNA(Thr) + 16 L-Tryptophanyl-tRNA(Trp) + 100 L-Valyl-tRNA(Val) + 96 L-Aspartyl-tRNA(Asp) + 90 L-Glutamyl-tRNA(Glu) -> 5662 H+ + 5662 Phosphate + 2831 ADP + 2831 GDP + 50 tRNA(Tyr) + 102 tRNA(Ala) + 59 tRNA(Arg) + 73 tRNA(Asn) + 9 tRNA(Cys) + 53 tRNA(Gln) + 94 tRNA(Gly) + 31 tRNA(His) + 68 tRNA(Ile) + 165 tRNA(Leu) + 85 tRNA(Lys) + 26 tRNA(Met) + 57 tRNA(Phe) + 56 tRNA(Pro) + 118 tRNA(Ser) + 67 tRNA(Thr) + 16 tRNA(Trp) + 100 tRNA(Val) + 96 tRNA(Asp) + 90 tRNA (Glu) + PAS_chr3_1084_peptide | cytoplasm | - | - | -
r_PAS_chr3_1088_peptide_translation | 2670 H2O + 1335 ATP + 1335 GTP + 25 L-Tyrosyl-tRNA(Tyr) + 28 L-Alanyl-tRNA(Ala) + 40 L-Arginyl-tRNA(Arg) + 31 L-Asparaginyl-tRNA(Asn) + 3 L-Cysteinyl-tRNA(Cys) + 24 L-Glutaminyl-tRNA(Gln) + 38 Glycyl-tRNA(Gly) + 13 L-Histidyl-tRNA(His) + 37 L-Isoleucyl-tRNA(Ile) + 74 L-Leucyl-tRNA(Leu) + 60 L-Lysine-tRNA (Lys) + 15 L-Methionyl-tRNA (Met) + 23 L-Phenylalanyl-tRNA(Phe) + 19 L-Prolyl-tRNA(Pro) + 49 L-Seryl-tRNA(Ser) + 44 L-Threonyl-tRNA(Thr) + 4 L-Tryptophanyl-tRNA(Trp) + 44 L-Valyl-tRNA(Val) + 37 L-Aspartyl-tRNA(Asp) + 59 L-Glutamyl-tRNA(Glu) -> 2670 H+ + 2670 Phosphate + 1335 ADP + 1335 GDP + 25 tRNA(Tyr) + 28 tRNA(Ala) + 40 tRNA(Arg) + 31 tRNA(Asn) + 3 tRNA(Cys) + 24 tRNA(Gln) + 38 tRNA(Gly) + 13 tRNA(His) + 37 tRNA(Ile) + 74 tRNA(Leu) + 60 tRNA(Lys) + 15 tRNA(Met) + 23 tRNA(Phe) + 19 tRNA(Pro) + 49 tRNA(Ser) + 44 tRNA(Thr) + 4 tRNA(Trp) + 44 tRNA(Val) + 37 tRNA(Asp) + 59 tRNA (Glu) + PAS_chr3_1088_peptide | cytoplasm | - | - | -
r_PAS_chr3_1091_peptide_translation | 2350 H2O + 1175 ATP + 1175 GTP + 16 L-Tyrosyl-tRNA(Tyr) + 31 L-Alanyl-tRNA(Ala) + 30 L-Arginyl-tRNA(Arg) + 27 L-Asparaginyl-tRNA(Asn) + 7 L-Cysteinyl-tRNA(Cys) + 18 L-Glutaminyl-tRNA(Gln) + 29 Glycyl-tRNA(Gly) + 30 L-Histidyl-tRNA(His) + 33 L-Isoleucyl-tRNA(Ile) + 47 L-Leucyl-tRNA(Leu) + 48 L-Lysine-tRNA (Lys) + 13 L-Methionyl-tRNA (Met) + 23 L-Phenylalanyl-tRNA(Phe) + 33 L-Prolyl-tRNA(Pro) + 57 L-Seryl-tRNA(Ser) + 36 L-Threonyl-tRNA(Thr) + 3 L-Tryptophanyl-tRNA(Trp) + 32 L-Valyl-tRNA(Val) + 32 L-Aspartyl-tRNA(Asp) + 42 L-Glutamyl-tRNA(Glu) -> 2350 H+ + 2350 Phosphate + 1175 ADP + 1175 GDP + 16 tRNA(Tyr) + 31 tRNA(Ala) + 30 tRNA(Arg) + 27 tRNA(Asn) + 7 tRNA(Cys) + 18 tRNA(Gln) + 29 tRNA(Gly) + 30 tRNA(His) + 33 tRNA(Ile) + 47 tRNA(Leu) + 48 tRNA(Lys) + 13 tRNA(Met) + 23 tRNA(Phe) + 33 tRNA(Pro) + 57 tRNA(Ser) + 36 tRNA(Thr) + 3 tRNA(Trp) + 32 tRNA(Val) + 32 tRNA(Asp) + 42 tRNA (Glu) + PAS_chr3_1091_peptide | cytoplasm | - | - | -
r_PAS_chr3_1093_peptide_translation | 3222 H2O + 1611 ATP + 1611 GTP + 30 L-Tyrosyl-tRNA(Tyr) + 48 L-Alanyl-tRNA(Ala) + 28 L-Arginyl-tRNA(Arg) + 33 L-Asparaginyl-tRNA(Asn) + 8 L-Cysteinyl-tRNA(Cys) + 34 L-Glutaminyl-tRNA(Gln) + 42 Glycyl-tRNA(Gly) + 23 L-Histidyl-tRNA(His) + 62 L-Isoleucyl-tRNA(Ile) + 89 L-Leucyl-tRNA(Leu) + 33 L-Lysine-tRNA (Lys) + 29 L-Methionyl-tRNA (Met) + 56 L-Phenylalanyl-tRNA(Phe) + 26 L-Prolyl-tRNA(Pro) + 68 L-Seryl-tRNA(Ser) + 38 L-Threonyl-tRNA(Thr) + 15 L-Tryptophanyl-tRNA(Trp) + 46 L-Valyl-tRNA(Val) + 40 L-Aspartyl-tRNA(Asp) + 57 L-Glutamyl-tRNA(Glu) -> 3222 H+ + 3222 Phosphate + 1611 ADP + 1611 GDP + 30 tRNA(Tyr) + 48 tRNA(Ala) + 28 tRNA(Arg) + 33 tRNA(Asn) + 8 tRNA(Cys) + 34 tRNA(Gln) + 42 tRNA(Gly) + 23 tRNA(His) + 62 tRNA(Ile) + 89 tRNA(Leu) + 33 tRNA(Lys) + 29 tRNA(Met) + 56 tRNA(Phe) + 26 tRNA(Pro) + 68 tRNA(Ser) + 38 tRNA(Thr) + 15 tRNA(Trp) + 46 tRNA(Val) + 40 tRNA(Asp) + 57 tRNA (Glu) + PAS_chr3_1093_peptide | cytoplasm | - | - | -
r_PAS_chr3_1099_peptide_translation | 2258 H2O + 1129 ATP + 1129 GTP + 20 L-Tyrosyl-tRNA(Tyr) + 36 L-Alanyl-tRNA(Ala) + 25 L-Arginyl-tRNA(Arg) + 26 L-Asparaginyl-tRNA(Asn) + 5 L-Cysteinyl-tRNA(Cys) + 14 L-Glutaminyl-tRNA(Gln) + 46 Glycyl-tRNA(Gly) + 6 L-Histidyl-tRNA(His) + 54 L-Isoleucyl-tRNA(Ile) + 62 L-Leucyl-tRNA(Leu) + 14 L-Lysine-tRNA (Lys) + 14 L-Methionyl-tRNA (Met) + 29 L-Phenylalanyl-tRNA(Phe) + 27 L-Prolyl-tRNA(Pro) + 62 L-Seryl-tRNA(Ser) + 28 L-Threonyl-tRNA(Thr) + 11 L-Tryptophanyl-tRNA(Trp) + 42 L-Valyl-tRNA(Val) + 20 L-Aspartyl-tRNA(Asp) + 23 L-Glutamyl-tRNA(Glu) -> 2258 H+ + 2258 Phosphate + 1129 ADP + 1129 GDP + 20 tRNA(Tyr) + 36 tRNA(Ala) + 25 tRNA(Arg) + 26 tRNA(Asn) + 5 tRNA(Cys) + 14 tRNA(Gln) + 46 tRNA(Gly) + 6 tRNA(His) + 54 tRNA(Ile) + 62 tRNA(Leu) + 14 tRNA(Lys) + 14 tRNA(Met) + 29 tRNA(Phe) + 27 tRNA(Pro) + 62 tRNA(Ser) + 28 tRNA(Thr) + 11 tRNA(Trp) + 42 tRNA(Val) + 20 tRNA(Asp) + 23 tRNA (Glu) + PAS_chr3_1099_peptide | cytoplasm | - | - | -
r_PAS_chr3_1110_peptide_translation | 1982 H2O + 991 ATP + 991 GTP + 13 L-Tyrosyl-tRNA(Tyr) + 17 L-Alanyl-tRNA(Ala) + 30 L-Arginyl-tRNA(Arg) + 30 L-Asparaginyl-tRNA(Asn) + 7 L-Cysteinyl-tRNA(Cys) + 24 L-Glutaminyl-tRNA(Gln) + 39 Glycyl-tRNA(Gly) + 13 L-Histidyl-tRNA(His) + 40 L-Isoleucyl-tRNA(Ile) + 60 L-Leucyl-tRNA(Leu) + 40 L-Lysine-tRNA (Lys) + 11 L-Methionyl-tRNA (Met) + 25 L-Phenylalanyl-tRNA(Phe) + 12 L-Prolyl-tRNA(Pro) + 29 L-Seryl-tRNA(Ser) + 24 L-Threonyl-tRNA(Thr) + 2 L-Tryptophanyl-tRNA(Trp) + 27 L-Valyl-tRNA(Val) + 25 L-Aspartyl-tRNA(Asp) + 27 L-Glutamyl-tRNA(Glu) -> 1982 H+ + 1982 Phosphate + 991 ADP + 991 GDP + 13 tRNA(Tyr) + 17 tRNA(Ala) + 30 tRNA(Arg) + 30 tRNA(Asn) + 7 tRNA(Cys) + 24 tRNA(Gln) + 39 tRNA(Gly) + 13 tRNA(His) + 40 tRNA(Ile) + 60 tRNA(Leu) + 40 tRNA(Lys) + 11 tRNA(Met) + 25 tRNA(Phe) + 12 tRNA(Pro) + 29 tRNA(Ser) + 24 tRNA(Thr) + 2 tRNA(Trp) + 27 tRNA(Val) + 25 tRNA(Asp) + 27 tRNA (Glu) + PAS_chr3_1110_peptide | cytoplasm | - | - | -
r_PAS_chr3_1111_peptide_translation | 1074 H2O + 537 ATP + 537 GTP + 10 L-Tyrosyl-tRNA(Tyr) + 15 L-Alanyl-tRNA(Ala) + 17 L-Arginyl-tRNA(Arg) + 11 L-Asparaginyl-tRNA(Asn) + 15 L-Cysteinyl-tRNA(Cys) + 15 L-Glutaminyl-tRNA(Gln) + 12 Glycyl-tRNA(Gly) + 5 L-Histidyl-tRNA(His) + 14 L-Isoleucyl-tRNA(Ile) + 28 L-Leucyl-tRNA(Leu) + 19 L-Lysine-tRNA (Lys) + 10 L-Methionyl-tRNA (Met) + 6 L-Phenylalanyl-tRNA(Phe) + 14 L-Prolyl-tRNA(Pro) + 19 L-Seryl-tRNA(Ser) + 15 L-Threonyl-tRNA(Thr) + 4 L-Tryptophanyl-tRNA(Trp) + 12 L-Valyl-tRNA(Val) + 14 L-Aspartyl-tRNA(Asp) + 13 L-Glutamyl-tRNA(Glu) -> 1074 H+ + 1074 Phosphate + 537 ADP + 537 GDP + 10 tRNA(Tyr) + 15 tRNA(Ala) + 17 tRNA(Arg) + 11 tRNA(Asn) + 15 tRNA(Cys) + 15 tRNA(Gln) + 12 tRNA(Gly) + 5 tRNA(His) + 14 tRNA(Ile) + 28 tRNA(Leu) + 19 tRNA(Lys) + 10 tRNA(Met) + 6 tRNA(Phe) + 14 tRNA(Pro) + 19 tRNA(Ser) + 15 tRNA(Thr) + 4 tRNA(Trp) + 12 tRNA(Val) + 14 tRNA(Asp) + 13 tRNA (Glu) + PAS_chr3_1111_peptide | cytoplasm | - | - | -
r_PAS_chr3_1115_peptide_translation | 1742 H2O + 871 ATP + 871 GTP + 13 L-Tyrosyl-tRNA(Tyr) + 18 L-Alanyl-tRNA(Ala) + 17 L-Arginyl-tRNA(Arg) + 19 L-Asparaginyl-tRNA(Asn) + 8 L-Cysteinyl-tRNA(Cys) + 23 L-Glutaminyl-tRNA(Gln) + 25 Glycyl-tRNA(Gly) + 13 L-Histidyl-tRNA(His) + 27 L-Isoleucyl-tRNA(Ile) + 40 L-Leucyl-tRNA(Leu) + 32 L-Lysine-tRNA (Lys) + 15 L-Methionyl-tRNA (Met) + 26 L-Phenylalanyl-tRNA(Phe) + 22 L-Prolyl-tRNA(Pro) + 27 L-Seryl-tRNA(Ser) + 15 L-Threonyl-tRNA(Thr) + 2 L-Tryptophanyl-tRNA(Trp) + 30 L-Valyl-tRNA(Val) + 27 L-Aspartyl-tRNA(Asp) + 36 L-Glutamyl-tRNA(Glu) -> 1742 H+ + 1742 Phosphate + 871 ADP + 871 GDP + 13 tRNA(Tyr) + 18 tRNA(Ala) + 17 tRNA(Arg) + 19 tRNA(Asn) + 8 tRNA(Cys) + 23 tRNA(Gln) + 25 tRNA(Gly) + 13 tRNA(His) + 27 tRNA(Ile) + 40 tRNA(Leu) + 32 tRNA(Lys) + 15 tRNA(Met) + 26 tRNA(Phe) + 22 tRNA(Pro) + 27 tRNA(Ser) + 15 tRNA(Thr) + 2 tRNA(Trp) + 30 tRNA(Val) + 27 tRNA(Asp) + 36 tRNA (Glu) + PAS_chr3_1115_peptide | cytoplasm | - | - | -
r_PAS_chr3_1119_peptide_translation | 526 H2O + 263 ATP + 263 GTP + 6 L-Tyrosyl-tRNA(Tyr) + 8 L-Alanyl-tRNA(Ala) + 6 L-Arginyl-tRNA(Arg) + 6 L-Asparaginyl-tRNA(Asn) + 4 L-Glutaminyl-tRNA(Gln) + 2 Glycyl-tRNA(Gly) + L-Histidyl-tRNA(His) + 12 L-Isoleucyl-tRNA(Ile) + 13 L-Leucyl-tRNA(Leu) + 7 L-Lysine-tRNA (Lys) + 3 L-Methionyl-tRNA (Met) + 5 L-Phenylalanyl-tRNA(Phe) + 7 L-Prolyl-tRNA(Pro) + 16 L-Seryl-tRNA(Ser) + 9 L-Threonyl-tRNA(Thr) + L-Tryptophanyl-tRNA(Trp) + 6 L-Valyl-tRNA(Val) + 9 L-Aspartyl-tRNA(Asp) + 10 L-Glutamyl-tRNA(Glu) -> 526 H+ + 526 Phosphate + 263 ADP + 263 GDP + 6 tRNA(Tyr) + 8 tRNA(Ala) + 6 tRNA(Arg) + 6 tRNA(Asn) + 4 tRNA(Gln) + 2 tRNA(Gly) + tRNA(His) + 12 tRNA(Ile) + 13 tRNA(Leu) + 7 tRNA(Lys) + 3 tRNA(Met) + 5 tRNA(Phe) + 7 tRNA(Pro) + 16 tRNA(Ser) + 9 tRNA(Thr) + tRNA(Trp) + 6 tRNA(Val) + 9 tRNA(Asp) + 10 tRNA (Glu) + PAS_chr3_1119_peptide | cytoplasm | - | - | -
r_PAS_chr3_1126_peptide_translation | 1002 H2O + 501 ATP + 501 GTP + 7 L-Tyrosyl-tRNA(Tyr) + 13 L-Alanyl-tRNA(Ala) + 12 L-Arginyl-tRNA(Arg) + 15 L-Asparaginyl-tRNA(Asn) + 3 L-Cysteinyl-tRNA(Cys) + 5 L-Glutaminyl-tRNA(Gln) + 11 Glycyl-tRNA(Gly) + 8 L-Histidyl-tRNA(His) + 16 L-Isoleucyl-tRNA(Ile) + 26 L-Leucyl-tRNA(Leu) + 18 L-Lysine-tRNA (Lys) + 5 L-Methionyl-tRNA (Met) + 10 L-Phenylalanyl-tRNA(Phe) + 12 L-Prolyl-tRNA(Pro) + 24 L-Seryl-tRNA(Ser) + 10 L-Threonyl-tRNA(Thr) + 3 L-Tryptophanyl-tRNA(Trp) + 21 L-Valyl-tRNA(Val) + 14 L-Aspartyl-tRNA(Asp) + 17 L-Glutamyl-tRNA(Glu) -> 1002 H+ + 1002 Phosphate + 501 ADP + 501 GDP + 7 tRNA(Tyr) + 13 tRNA(Ala) + 12 tRNA(Arg) + 15 tRNA(Asn) + 3 tRNA(Cys) + 5 tRNA(Gln) + 11 tRNA(Gly) + 8 tRNA(His) + 16 tRNA(Ile) + 26 tRNA(Leu) + 18 tRNA(Lys) + 5 tRNA(Met) + 10 tRNA(Phe) + 12 tRNA(Pro) + 24 tRNA(Ser) + 10 tRNA(Thr) + 3 tRNA(Trp) + 21 tRNA(Val) + 14 tRNA(Asp) + 17 tRNA (Glu) + PAS_chr3_1126_peptide | cytoplasm | - | - | -
r_PAS_chr3_1127_peptide_translation | 4046 H2O + 2023 ATP + 2023 GTP + 33 L-Tyrosyl-tRNA(Tyr) + 35 L-Alanyl-tRNA(Ala) + 55 L-Arginyl-tRNA(Arg) + 54 L-Asparaginyl-tRNA(Asn) + 14 L-Cysteinyl-tRNA(Cys) + 43 L-Glutaminyl-tRNA(Gln) + 44 Glycyl-tRNA(Gly) + 16 L-Histidyl-tRNA(His) + 59 L-Isoleucyl-tRNA(Ile) + 110 L-Leucyl-tRNA(Leu) + 79 L-Lysine-tRNA (Lys) + 15 L-Methionyl-tRNA (Met) + 59 L-Phenylalanyl-tRNA(Phe) + 38 L-Prolyl-tRNA(Pro) + 93 L-Seryl-tRNA(Ser) + 68 L-Threonyl-tRNA(Thr) + 12 L-Tryptophanyl-tRNA(Trp) + 52 L-Valyl-tRNA(Val) + 66 L-Aspartyl-tRNA(Asp) + 66 L-Glutamyl-tRNA(Glu) -> 4046 H+ + 4046 Phosphate + 2023 ADP + 2023 GDP + 33 tRNA(Tyr) + 35 tRNA(Ala) + 55 tRNA(Arg) + 54 tRNA(Asn) + 14 tRNA(Cys) + 43 tRNA(Gln) + 44 tRNA(Gly) + 16 tRNA(His) + 59 tRNA(Ile) + 110 tRNA(Leu) + 79 tRNA(Lys) + 15 tRNA(Met) + 59 tRNA(Phe) + 38 tRNA(Pro) + 93 tRNA(Ser) + 68 tRNA(Thr) + 12 tRNA(Trp) + 52 tRNA(Val) + 66 tRNA(Asp) + 66 tRNA (Glu) + PAS_chr3_1127_peptide | cytoplasm | - | - | -
r_PAS_chr3_1132_peptide_translation | 1742 H2O + 871 ATP + 871 GTP + 20 L-Tyrosyl-tRNA(Tyr) + 28 L-Alanyl-tRNA(Ala) + 20 L-Arginyl-tRNA(Arg) + 17 L-Asparaginyl-tRNA(Asn) + 9 L-Cysteinyl-tRNA(Cys) + 15 L-Glutaminyl-tRNA(Gln) + 24 Glycyl-tRNA(Gly) + 7 L-Histidyl-tRNA(His) + 32 L-Isoleucyl-tRNA(Ile) + 37 L-Leucyl-tRNA(Leu) + 28 L-Lysine-tRNA (Lys) + 10 L-Methionyl-tRNA (Met) + 26 L-Phenylalanyl-tRNA(Phe) + 28 L-Prolyl-tRNA(Pro) + 30 L-Seryl-tRNA(Ser) + 22 L-Threonyl-tRNA(Thr) + 5 L-Tryptophanyl-tRNA(Trp) + 28 L-Valyl-tRNA(Val) + 18 L-Aspartyl-tRNA(Asp) + 31 L-Glutamyl-tRNA(Glu) -> 1742 H+ + 1742 Phosphate + 871 ADP + 871 GDP + 20 tRNA(Tyr) + 28 tRNA(Ala) + 20 tRNA(Arg) + 17 tRNA(Asn) + 9 tRNA(Cys) + 15 tRNA(Gln) + 24 tRNA(Gly) + 7 tRNA(His) + 32 tRNA(Ile) + 37 tRNA(Leu) + 28 tRNA(Lys) + 10 tRNA(Met) + 26 tRNA(Phe) + 28 tRNA(Pro) + 30 tRNA(Ser) + 22 tRNA(Thr) + 5 tRNA(Trp) + 28 tRNA(Val) + 18 tRNA(Asp) + 31 tRNA (Glu) + PAS_chr3_1132_peptide | cytoplasm | - | - | -
r_PAS_chr3_1133_peptide_translation | 2646 H2O + 1323 ATP + 1323 GTP + 26 L-Tyrosyl-tRNA(Tyr) + 32 L-Alanyl-tRNA(Ala) + 27 L-Arginyl-tRNA(Arg) + 39 L-Asparaginyl-tRNA(Asn) + 15 L-Cysteinyl-tRNA(Cys) + 28 L-Glutaminyl-tRNA(Gln) + 25 Glycyl-tRNA(Gly) + 12 L-Histidyl-tRNA(His) + 38 L-Isoleucyl-tRNA(Ile) + 55 L-Leucyl-tRNA(Leu) + 58 L-Lysine-tRNA (Lys) + 11 L-Methionyl-tRNA (Met) + 30 L-Phenylalanyl-tRNA(Phe) + 30 L-Prolyl-tRNA(Pro) + 69 L-Seryl-tRNA(Ser) + 37 L-Threonyl-tRNA(Thr) + 7 L-Tryptophanyl-tRNA(Trp) + 38 L-Valyl-tRNA(Val) + 26 L-Aspartyl-tRNA(Asp) + 58 L-Glutamyl-tRNA(Glu) -> 2646 H+ + 2646 Phosphate + 1323 ADP + 1323 GDP + 26 tRNA(Tyr) + 32 tRNA(Ala) + 27 tRNA(Arg) + 39 tRNA(Asn) + 15 tRNA(Cys) + 28 tRNA(Gln) + 25 tRNA(Gly) + 12 tRNA(His) + 38 tRNA(Ile) + 55 tRNA(Leu) + 58 tRNA(Lys) + 11 tRNA(Met) + 30 tRNA(Phe) + 30 tRNA(Pro) + 69 tRNA(Ser) + 37 tRNA(Thr) + 7 tRNA(Trp) + 38 tRNA(Val) + 26 tRNA(Asp) + 58 tRNA (Glu) + PAS_chr3_1133_peptide | cytoplasm | - | - | -
r_PAS_chr3_1138_peptide_translation | 738 H2O + 369 ATP + 369 GTP + 3 L-Tyrosyl-tRNA(Tyr) + 17 L-Alanyl-tRNA(Ala) + 4 L-Arginyl-tRNA(Arg) + 3 L-Asparaginyl-tRNA(Asn) + L-Cysteinyl-tRNA(Cys) + 7 L-Glutaminyl-tRNA(Gln) + 17 Glycyl-tRNA(Gly) + 2 L-Histidyl-tRNA(His) + 13 L-Isoleucyl-tRNA(Ile) + 19 L-Leucyl-tRNA(Leu) + 13 L-Lysine-tRNA (Lys) + 5 L-Methionyl-tRNA (Met) + 16 L-Phenylalanyl-tRNA(Phe) + 10 L-Prolyl-tRNA(Pro) + 11 L-Seryl-tRNA(Ser) + 9 L-Threonyl-tRNA(Thr) + 13 L-Valyl-tRNA(Val) + 8 L-Aspartyl-tRNA(Asp) + 13 L-Glutamyl-tRNA(Glu) -> 738 H+ + 738 Phosphate + 369 ADP + 369 GDP + 3 tRNA(Tyr) + 17 tRNA(Ala) + 4 tRNA(Arg) + 3 tRNA(Asn) + tRNA(Cys) + 7 tRNA(Gln) + 17 tRNA(Gly) + 2 tRNA(His) + 13 tRNA(Ile) + 19 tRNA(Leu) + 13 tRNA(Lys) + 5 tRNA(Met) + 16 tRNA(Phe) + 10 tRNA(Pro) + 11 tRNA(Ser) + 9 tRNA(Thr) + 13 tRNA(Val) + 8 tRNA(Asp) + 13 tRNA (Glu) + PAS_chr3_1138_peptide | cytoplasm | - | - | -
r_PAS_chr3_1142_peptide_translation | 1374 H2O + 687 ATP + 687 GTP + 18 L-Tyrosyl-tRNA(Tyr) + 16 L-Alanyl-tRNA(Ala) + 12 L-Arginyl-tRNA(Arg) + 14 L-Asparaginyl-tRNA(Asn) + 8 L-Cysteinyl-tRNA(Cys) + 20 L-Glutaminyl-tRNA(Gln) + 20 Glycyl-tRNA(Gly) + 5 L-Histidyl-tRNA(His) + 35 L-Isoleucyl-tRNA(Ile) + 34 L-Leucyl-tRNA(Leu) + 12 L-Lysine-tRNA (Lys) + 8 L-Methionyl-tRNA (Met) + 28 L-Phenylalanyl-tRNA(Phe) + 15 L-Prolyl-tRNA(Pro) + 32 L-Seryl-tRNA(Ser) + 14 L-Threonyl-tRNA(Thr) + 3 L-Tryptophanyl-tRNA(Trp) + 22 L-Valyl-tRNA(Val) + 13 L-Aspartyl-tRNA(Asp) + 14 L-Glutamyl-tRNA(Glu) -> 1374 H+ + 1374 Phosphate + 687 ADP + 687 GDP + 18 tRNA(Tyr) + 16 tRNA(Ala) + 12 tRNA(Arg) + 14 tRNA(Asn) + 8 tRNA(Cys) + 20 tRNA(Gln) + 20 tRNA(Gly) + 5 tRNA(His) + 35 tRNA(Ile) + 34 tRNA(Leu) + 12 tRNA(Lys) + 8 tRNA(Met) + 28 tRNA(Phe) + 15 tRNA(Pro) + 32 tRNA(Ser) + 14 tRNA(Thr) + 3 tRNA(Trp) + 22 tRNA(Val) + 13 tRNA(Asp) + 14 tRNA (Glu) + PAS_chr3_1142_peptide | cytoplasm | - | - | -
r_PAS_chr3_1162_peptide_translation | 1618 H2O + 809 ATP + 809 GTP + 19 L-Tyrosyl-tRNA(Tyr) + 25 L-Alanyl-tRNA(Ala) + 22 L-Arginyl-tRNA(Arg) + 16 L-Asparaginyl-tRNA(Asn) + 7 L-Cysteinyl-tRNA(Cys) + 5 L-Glutaminyl-tRNA(Gln) + 23 Glycyl-tRNA(Gly) + 12 L-Histidyl-tRNA(His) + 17 L-Isoleucyl-tRNA(Ile) + 24 L-Leucyl-tRNA(Leu) + 27 L-Lysine-tRNA (Lys) + 11 L-Methionyl-tRNA (Met) + 33 L-Phenylalanyl-tRNA(Phe) + 15 L-Prolyl-tRNA(Pro) + 40 L-Seryl-tRNA(Ser) + 20 L-Threonyl-tRNA(Thr) + 12 L-Tryptophanyl-tRNA(Trp) + 19 L-Valyl-tRNA(Val) + 30 L-Aspartyl-tRNA(Asp) + 27 L-Glutamyl-tRNA(Glu) -> 1618 H+ + 1618 Phosphate + 809 ADP + 809 GDP + 19 tRNA(Tyr) + 25 tRNA(Ala) + 22 tRNA(Arg) + 16 tRNA(Asn) + 7 tRNA(Cys) + 5 tRNA(Gln) + 23 tRNA(Gly) + 12 tRNA(His) + 17 tRNA(Ile) + 24 tRNA(Leu) + 27 tRNA(Lys) + 11 tRNA(Met) + 33 tRNA(Phe) + 15 tRNA(Pro) + 40 tRNA(Ser) + 20 tRNA(Thr) + 12 tRNA(Trp) + 19 tRNA(Val) + 30 tRNA(Asp) + 27 tRNA (Glu) + PAS_chr3_1162_peptide | cytoplasm | - | - | -
r_PAS_chr3_1188_peptide_translation | 1542 H2O + 771 ATP + 771 GTP + 19 L-Tyrosyl-tRNA(Tyr) + 25 L-Alanyl-tRNA(Ala) + 25 L-Arginyl-tRNA(Arg) + 22 L-Asparaginyl-tRNA(Asn) + 15 L-Glutaminyl-tRNA(Gln) + 27 Glycyl-tRNA(Gly) + 8 L-Histidyl-tRNA(His) + 27 L-Isoleucyl-tRNA(Ile) + 26 L-Leucyl-tRNA(Leu) + 24 L-Lysine-tRNA (Lys) + 5 L-Methionyl-tRNA (Met) + 25 L-Phenylalanyl-tRNA(Phe) + 16 L-Prolyl-tRNA(Pro) + 31 L-Seryl-tRNA(Ser) + 19 L-Threonyl-tRNA(Thr) + 31 L-Valyl-tRNA(Val) + 19 L-Aspartyl-tRNA(Asp) + 21 L-Glutamyl-tRNA(Glu) -> 1542 H+ + 1542 Phosphate + 771 ADP + 771 GDP + 19 tRNA(Tyr) + 25 tRNA(Ala) + 25 tRNA(Arg) + 22 tRNA(Asn) + 15 tRNA(Gln) + 27 tRNA(Gly) + 8 tRNA(His) + 27 tRNA(Ile) + 26 tRNA(Leu) + 24 tRNA(Lys) + 5 tRNA(Met) + 25 tRNA(Phe) + 16 tRNA(Pro) + 31 tRNA(Ser) + 19 tRNA(Thr) + 31 tRNA(Val) + 19 tRNA(Asp) + 21 tRNA (Glu) + PAS_chr3_1188_peptide | cytoplasm | - | - | -
r_PAS_chr3_1192_peptide_translation | 1958 H2O + 979 ATP + 979 GTP + 17 L-Tyrosyl-tRNA(Tyr) + 32 L-Alanyl-tRNA(Ala) + 25 L-Arginyl-tRNA(Arg) + 16 L-Asparaginyl-tRNA(Asn) + 7 L-Cysteinyl-tRNA(Cys) + 17 L-Glutaminyl-tRNA(Gln) + 36 Glycyl-tRNA(Gly) + 9 L-Histidyl-tRNA(His) + 34 L-Isoleucyl-tRNA(Ile) + 44 L-Leucyl-tRNA(Leu) + 25 L-Lysine-tRNA (Lys) + 10 L-Methionyl-tRNA (Met) + 21 L-Phenylalanyl-tRNA(Phe) + 28 L-Prolyl-tRNA(Pro) + 34 L-Seryl-tRNA(Ser) + 31 L-Threonyl-tRNA(Thr) + 5 L-Tryptophanyl-tRNA(Trp) + 33 L-Valyl-tRNA(Val) + 32 L-Aspartyl-tRNA(Asp) + 33 L-Glutamyl-tRNA(Glu) -> 1958 H+ + 1958 Phosphate + 979 ADP + 979 GDP + 17 tRNA(Tyr) + 32 tRNA(Ala) + 25 tRNA(Arg) + 16 tRNA(Asn) + 7 tRNA(Cys) + 17 tRNA(Gln) + 36 tRNA(Gly) + 9 tRNA(His) + 34 tRNA(Ile) + 44 tRNA(Leu) + 25 tRNA(Lys) + 10 tRNA(Met) + 21 tRNA(Phe) + 28 tRNA(Pro) + 34 tRNA(Ser) + 31 tRNA(Thr) + 5 tRNA(Trp) + 33 tRNA(Val) + 32 tRNA(Asp) + 33 tRNA (Glu) + PAS_chr3_1192_peptide | cytoplasm | - | - | -
r_PAS_chr3_1194_peptide_translation | 1842 H2O + 921 ATP + 921 GTP + 14 L-Tyrosyl-tRNA(Tyr) + 30 L-Alanyl-tRNA(Ala) + 16 L-Arginyl-tRNA(Arg) + 15 L-Asparaginyl-tRNA(Asn) + 6 L-Cysteinyl-tRNA(Cys) + 12 L-Glutaminyl-tRNA(Gln) + 27 Glycyl-tRNA(Gly) + 14 L-Histidyl-tRNA(His) + 33 L-Isoleucyl-tRNA(Ile) + 45 L-Leucyl-tRNA(Leu) + 34 L-Lysine-tRNA (Lys) + 13 L-Methionyl-tRNA (Met) + 24 L-Phenylalanyl-tRNA(Phe) + 26 L-Prolyl-tRNA(Pro) + 36 L-Seryl-tRNA(Ser) + 19 L-Threonyl-tRNA(Thr) + 9 L-Tryptophanyl-tRNA(Trp) + 30 L-Valyl-tRNA(Val) + 26 L-Aspartyl-tRNA(Asp) + 31 L-Glutamyl-tRNA(Glu) -> 1842 H+ + 1842 Phosphate + 921 ADP + 921 GDP + 14 tRNA(Tyr) + 30 tRNA(Ala) + 16 tRNA(Arg) + 15 tRNA(Asn) + 6 tRNA(Cys) + 12 tRNA(Gln) + 27 tRNA(Gly) + 14 tRNA(His) + 33 tRNA(Ile) + 45 tRNA(Leu) + 34 tRNA(Lys) + 13 tRNA(Met) + 24 tRNA(Phe) + 26 tRNA(Pro) + 36 tRNA(Ser) + 19 tRNA(Thr) + 9 tRNA(Trp) + 30 tRNA(Val) + 26 tRNA(Asp) + 31 tRNA (Glu) + PAS_chr3_1194_peptide | cytoplasm | - | - | -
r_PAS_chr3_1197_peptide_translation | 890 H2O + 445 ATP + 445 GTP + 10 L-Tyrosyl-tRNA(Tyr) + 22 L-Alanyl-tRNA(Ala) + 8 L-Arginyl-tRNA(Arg) + 9 L-Asparaginyl-tRNA(Asn) + L-Cysteinyl-tRNA(Cys) + 8 L-Glutaminyl-tRNA(Gln) + 21 Glycyl-tRNA(Gly) + 3 L-Histidyl-tRNA(His) + 15 L-Isoleucyl-tRNA(Ile) + 19 L-Leucyl-tRNA(Leu) + 17 L-Lysine-tRNA (Lys) + 6 L-Methionyl-tRNA (Met) + 10 L-Phenylalanyl-tRNA(Phe) + 6 L-Prolyl-tRNA(Pro) + 14 L-Seryl-tRNA(Ser) + 14 L-Threonyl-tRNA(Thr) + 14 L-Valyl-tRNA(Val) + 10 L-Aspartyl-tRNA(Asp) + 15 L-Glutamyl-tRNA(Glu) -> 890 H+ + 890 Phosphate + 445 ADP + 445 GDP + 10 tRNA(Tyr) + 22 tRNA(Ala) + 8 tRNA(Arg) + 9 tRNA(Asn) + tRNA(Cys) + 8 tRNA(Gln) + 21 tRNA(Gly) + 3 tRNA(His) + 15 tRNA(Ile) + 19 tRNA(Leu) + 17 tRNA(Lys) + 6 tRNA(Met) + 10 tRNA(Phe) + 6 tRNA(Pro) + 14 tRNA(Ser) + 14 tRNA(Thr) + 14 tRNA(Val) + 10 tRNA(Asp) + 15 tRNA (Glu) + PAS_chr3_1197_peptide | cytoplasm | - | - | -
r_PAS_chr3_1199_peptide_translation | 734 H2O + 367 ATP + 367 GTP + 8 L-Tyrosyl-tRNA(Tyr) + 8 L-Alanyl-tRNA(Ala) + 10 L-Arginyl-tRNA(Arg) + 8 L-Asparaginyl-tRNA(Asn) + 8 L-Glutaminyl-tRNA(Gln) + 14 Glycyl-tRNA(Gly) + 2 L-Histidyl-tRNA(His) + 8 L-Isoleucyl-tRNA(Ile) + 16 L-Leucyl-tRNA(Leu) + 16 L-Lysine-tRNA (Lys) + 4 L-Methionyl-tRNA (Met) + 5 L-Phenylalanyl-tRNA(Phe) + 16 L-Prolyl-tRNA(Pro) + 15 L-Seryl-tRNA(Ser) + 11 L-Threonyl-tRNA(Thr) + L-Tryptophanyl-tRNA(Trp) + 16 L-Valyl-tRNA(Val) + 8 L-Aspartyl-tRNA(Asp) + 9 L-Glutamyl-tRNA(Glu) -> 734 H+ + 734 Phosphate + 367 ADP + 367 GDP + 8 tRNA(Tyr) + 8 tRNA(Ala) + 10 tRNA(Arg) + 8 tRNA(Asn) + 8 tRNA(Gln) + 14 tRNA(Gly) + 2 tRNA(His) + 8 tRNA(Ile) + 16 tRNA(Leu) + 16 tRNA(Lys) + 4 tRNA(Met) + 5 tRNA(Phe) + 16 tRNA(Pro) + 15 tRNA(Ser) + 11 tRNA(Thr) + tRNA(Trp) + 16 tRNA(Val) + 8 tRNA(Asp) + 9 tRNA (Glu) + PAS_chr3_1199_peptide | cytoplasm | - | - | -
r_PAS_chr3_1201_peptide_translation | 2214 H2O + 1107 ATP + 1107 GTP + 16 L-Tyrosyl-tRNA(Tyr) + 35 L-Alanyl-tRNA(Ala) + 13 L-Arginyl-tRNA(Arg) + 20 L-Asparaginyl-tRNA(Asn) + 9 L-Cysteinyl-tRNA(Cys) + 16 L-Glutaminyl-tRNA(Gln) + 45 Glycyl-tRNA(Gly) + 3 L-Histidyl-tRNA(His) + 54 L-Isoleucyl-tRNA(Ile) + 69 L-Leucyl-tRNA(Leu) + 26 L-Lysine-tRNA (Lys) + 15 L-Methionyl-tRNA (Met) + 35 L-Phenylalanyl-tRNA(Phe) + 23 L-Prolyl-tRNA(Pro) + 52 L-Seryl-tRNA(Ser) + 35 L-Threonyl-tRNA(Thr) + 6 L-Tryptophanyl-tRNA(Trp) + 49 L-Valyl-tRNA(Val) + 14 L-Aspartyl-tRNA(Asp) + 18 L-Glutamyl-tRNA(Glu) -> 2214 H+ + 2214 Phosphate + 1107 ADP + 1107 GDP + 16 tRNA(Tyr) + 35 tRNA(Ala) + 13 tRNA(Arg) + 20 tRNA(Asn) + 9 tRNA(Cys) + 16 tRNA(Gln) + 45 tRNA(Gly) + 3 tRNA(His) + 54 tRNA(Ile) + 69 tRNA(Leu) + 26 tRNA(Lys) + 15 tRNA(Met) + 35 tRNA(Phe) + 23 tRNA(Pro) + 52 tRNA(Ser) + 35 tRNA(Thr) + 6 tRNA(Trp) + 49 tRNA(Val) + 14 tRNA(Asp) + 18 tRNA (Glu) + PAS_chr3_1201_peptide | cytoplasm | - | - | -
r_PAS_chr3_1236_peptide_translation | 794 H2O + 397 ATP + 397 GTP + 6 L-Tyrosyl-tRNA(Tyr) + 22 L-Alanyl-tRNA(Ala) + L-Arginyl-tRNA(Arg) + 10 L-Asparaginyl-tRNA(Asn) + 3 L-Cysteinyl-tRNA(Cys) + 2 L-Glutaminyl-tRNA(Gln) + 24 Glycyl-tRNA(Gly) + 21 L-Isoleucyl-tRNA(Ile) + 23 L-Leucyl-tRNA(Leu) + 6 L-Lysine-tRNA (Lys) + 5 L-Methionyl-tRNA (Met) + 14 L-Phenylalanyl-tRNA(Phe) + 3 L-Prolyl-tRNA(Pro) + 16 L-Seryl-tRNA(Ser) + 13 L-Threonyl-tRNA(Thr) + 3 L-Tryptophanyl-tRNA(Trp) + 17 L-Valyl-tRNA(Val) + 4 L-Aspartyl-tRNA(Asp) + 5 L-Glutamyl-tRNA(Glu) -> 794 H+ + 794 Phosphate + 397 ADP + 397 GDP + 6 tRNA(Tyr) + 22 tRNA(Ala) + tRNA(Arg) + 10 tRNA(Asn) + 3 tRNA(Cys) + 2 tRNA(Gln) + 24 tRNA(Gly) + 21 tRNA(Ile) + 23 tRNA(Leu) + 6 tRNA(Lys) + 5 tRNA(Met) + 14 tRNA(Phe) + 3 tRNA(Pro) + 16 tRNA(Ser) + 13 tRNA(Thr) + 3 tRNA(Trp) + 17 tRNA(Val) + 4 tRNA(Asp) + 5 tRNA (Glu) + PAS_chr3_1236_peptide | cytoplasm | - | - | -
r_PAS_chr3_1250_peptide_translation | 1454 H2O + 727 ATP + 727 GTP + 14 L-Tyrosyl-tRNA(Tyr) + 23 L-Alanyl-tRNA(Ala) + 9 L-Arginyl-tRNA(Arg) + 18 L-Asparaginyl-tRNA(Asn) + 6 L-Cysteinyl-tRNA(Cys) + 16 L-Glutaminyl-tRNA(Gln) + 14 Glycyl-tRNA(Gly) + 8 L-Histidyl-tRNA(His) + 27 L-Isoleucyl-tRNA(Ile) + 40 L-Leucyl-tRNA(Leu) + 23 L-Lysine-tRNA (Lys) + 10 L-Methionyl-tRNA (Met) + 44 L-Phenylalanyl-tRNA(Phe) + 18 L-Prolyl-tRNA(Pro) + 30 L-Seryl-tRNA(Ser) + 14 L-Threonyl-tRNA(Thr) + 7 L-Tryptophanyl-tRNA(Trp) + 22 L-Valyl-tRNA(Val) + 10 L-Aspartyl-tRNA(Asp) + 10 L-Glutamyl-tRNA(Glu) -> 1454 H+ + 1454 Phosphate + 727 ADP + 727 GDP + 14 tRNA(Tyr) + 23 tRNA(Ala) + 9 tRNA(Arg) + 18 tRNA(Asn) + 6 tRNA(Cys) + 16 tRNA(Gln) + 14 tRNA(Gly) + 8 tRNA(His) + 27 tRNA(Ile) + 40 tRNA(Leu) + 23 tRNA(Lys) + 10 tRNA(Met) + 44 tRNA(Phe) + 18 tRNA(Pro) + 30 tRNA(Ser) + 14 tRNA(Thr) + 7 tRNA(Trp) + 22 tRNA(Val) + 10 tRNA(Asp) + 10 tRNA (Glu) + PAS_chr3_1250_peptide | cytoplasm | - | - | -
r_PAS_chr3_1255_peptide_translation | 890 H2O + 445 ATP + 445 GTP + 6 L-Tyrosyl-tRNA(Tyr) + 11 L-Alanyl-tRNA(Ala) + 4 L-Arginyl-tRNA(Arg) + 14 L-Asparaginyl-tRNA(Asn) + 7 L-Cysteinyl-tRNA(Cys) + 6 L-Glutaminyl-tRNA(Gln) + 21 Glycyl-tRNA(Gly) + 4 L-Histidyl-tRNA(His) + 16 L-Isoleucyl-tRNA(Ile) + 20 L-Leucyl-tRNA(Leu) + 18 L-Lysine-tRNA (Lys) + 5 L-Methionyl-tRNA (Met) + 16 L-Phenylalanyl-tRNA(Phe) + 10 L-Prolyl-tRNA(Pro) + 11 L-Seryl-tRNA(Ser) + 16 L-Threonyl-tRNA(Thr) + 2 L-Tryptophanyl-tRNA(Trp) + 13 L-Valyl-tRNA(Val) + 9 L-Aspartyl-tRNA(Asp) + 13 L-Glutamyl-tRNA(Glu) -> 890 H+ + 890 Phosphate + 445 ADP + 445 GDP + 6 tRNA(Tyr) + 11 tRNA(Ala) + 4 tRNA(Arg) + 14 tRNA(Asn) + 7 tRNA(Cys) + 6 tRNA(Gln) + 21 tRNA(Gly) + 4 tRNA(His) + 16 tRNA(Ile) + 20 tRNA(Leu) + 18 tRNA(Lys) + 5 tRNA(Met) + 16 tRNA(Phe) + 10 tRNA(Pro) + 11 tRNA(Ser) + 16 tRNA(Thr) + 2 tRNA(Trp) + 13 tRNA(Val) + 9 tRNA(Asp) + 13 tRNA (Glu) + PAS_chr3_1255_peptide | cytoplasm | - | - | -
r_PAS_chr4_0005_peptide_translation | 3182 H2O + 1591 ATP + 1591 GTP + 40 L-Tyrosyl-tRNA(Tyr) + 49 L-Alanyl-tRNA(Ala) + 27 L-Arginyl-tRNA(Arg) + 42 L-Asparaginyl-tRNA(Asn) + 7 L-Cysteinyl-tRNA(Cys) + 27 L-Glutaminyl-tRNA(Gln) + 51 Glycyl-tRNA(Gly) + 12 L-Histidyl-tRNA(His) + 64 L-Isoleucyl-tRNA(Ile) + 73 L-Leucyl-tRNA(Leu) + 31 L-Lysine-tRNA (Lys) + 14 L-Methionyl-tRNA (Met) + 67 L-Phenylalanyl-tRNA(Phe) + 41 L-Prolyl-tRNA(Pro) + 49 L-Seryl-tRNA(Ser) + 57 L-Threonyl-tRNA(Thr) + 28 L-Tryptophanyl-tRNA(Trp) + 60 L-Valyl-tRNA(Val) + 30 L-Aspartyl-tRNA(Asp) + 26 L-Glutamyl-tRNA(Glu) -> 3182 H+ + 3182 Phosphate + 1591 ADP + 1591 GDP + 40 tRNA(Tyr) + 49 tRNA(Ala) + 27 tRNA(Arg) + 42 tRNA(Asn) + 7 tRNA(Cys) + 27 tRNA(Gln) + 51 tRNA(Gly) + 12 tRNA(His) + 64 tRNA(Ile) + 73 tRNA(Leu) + 31 tRNA(Lys) + 14 tRNA(Met) + 67 tRNA(Phe) + 41 tRNA(Pro) + 49 tRNA(Ser) + 57 tRNA(Thr) + 28 tRNA(Trp) + 60 tRNA(Val) + 30 tRNA(Asp) + 26 tRNA (Glu) + PAS_chr4_0005_peptide | cytoplasm | - | - | -
r_PAS_chr4_0008_peptide_translation | 2030 H2O + 1015 ATP + 1015 GTP + 12 L-Tyrosyl-tRNA(Tyr) + 25 L-Alanyl-tRNA(Ala) + 25 L-Arginyl-tRNA(Arg) + 23 L-Asparaginyl-tRNA(Asn) + 9 L-Cysteinyl-tRNA(Cys) + 18 L-Glutaminyl-tRNA(Gln) + 31 Glycyl-tRNA(Gly) + 12 L-Histidyl-tRNA(His) + 53 L-Isoleucyl-tRNA(Ile) + 41 L-Leucyl-tRNA(Leu) + 20 L-Lysine-tRNA (Lys) + 11 L-Methionyl-tRNA (Met) + 26 L-Phenylalanyl-tRNA(Phe) + 18 L-Prolyl-tRNA(Pro) + 37 L-Seryl-tRNA(Ser) + 32 L-Threonyl-tRNA(Thr) + 21 L-Tryptophanyl-tRNA(Trp) + 41 L-Valyl-tRNA(Val) + 24 L-Aspartyl-tRNA(Asp) + 28 L-Glutamyl-tRNA(Glu) -> 2030 H+ + 2030 Phosphate + 1015 ADP + 1015 GDP + 12 tRNA(Tyr) + 25 tRNA(Ala) + 25 tRNA(Arg) + 23 tRNA(Asn) + 9 tRNA(Cys) + 18 tRNA(Gln) + 31 tRNA(Gly) + 12 tRNA(His) + 53 tRNA(Ile) + 41 tRNA(Leu) + 20 tRNA(Lys) + 11 tRNA(Met) + 26 tRNA(Phe) + 18 tRNA(Pro) + 37 tRNA(Ser) + 32 tRNA(Thr) + 21 tRNA(Trp) + 41 tRNA(Val) + 24 tRNA(Asp) + 28 tRNA (Glu) + PAS_chr4_0008_peptide | cytoplasm | - | - | -
r_PAS_chr4_0011_peptide_translation | 2198 H2O + 1099 ATP + 1099 GTP + 24 L-Tyrosyl-tRNA(Tyr) + 49 L-Alanyl-tRNA(Ala) + 17 L-Arginyl-tRNA(Arg) + 22 L-Asparaginyl-tRNA(Asn) + 12 L-Cysteinyl-tRNA(Cys) + 21 L-Glutaminyl-tRNA(Gln) + 44 Glycyl-tRNA(Gly) + 3 L-Histidyl-tRNA(His) + 46 L-Isoleucyl-tRNA(Ile) + 53 L-Leucyl-tRNA(Leu) + 28 L-Lysine-tRNA (Lys) + 15 L-Methionyl-tRNA (Met) + 43 L-Phenylalanyl-tRNA(Phe) + 17 L-Prolyl-tRNA(Pro) + 40 L-Seryl-tRNA(Ser) + 32 L-Threonyl-tRNA(Thr) + 8 L-Tryptophanyl-tRNA(Trp) + 35 L-Valyl-tRNA(Val) + 11 L-Aspartyl-tRNA(Asp) + 29 L-Glutamyl-tRNA(Glu) -> 2198 H+ + 2198 Phosphate + 1099 ADP + 1099 GDP + 24 tRNA(Tyr) + 49 tRNA(Ala) + 17 tRNA(Arg) + 22 tRNA(Asn) + 12 tRNA(Cys) + 21 tRNA(Gln) + 44 tRNA(Gly) + 3 tRNA(His) + 46 tRNA(Ile) + 53 tRNA(Leu) + 28 tRNA(Lys) + 15 tRNA(Met) + 43 tRNA(Phe) + 17 tRNA(Pro) + 40 tRNA(Ser) + 32 tRNA(Thr) + 8 tRNA(Trp) + 35 tRNA(Val) + 11 tRNA(Asp) + 29 tRNA (Glu) + PAS_chr4_0011_peptide | cytoplasm | - | - | -
r_PAS_chr4_0018_peptide_translation | 446 H2O + 223 ATP + 223 GTP + 6 L-Tyrosyl-tRNA(Tyr) + 9 L-Alanyl-tRNA(Ala) + 4 L-Arginyl-tRNA(Arg) + 4 L-Asparaginyl-tRNA(Asn) + 2 L-Cysteinyl-tRNA(Cys) + 2 L-Glutaminyl-tRNA(Gln) + 13 Glycyl-tRNA(Gly) + 3 L-Histidyl-tRNA(His) + 2 L-Isoleucyl-tRNA(Ile) + 8 L-Leucyl-tRNA(Leu) + 16 L-Lysine-tRNA (Lys) + 4 L-Methionyl-tRNA (Met) + 3 L-Phenylalanyl-tRNA(Phe) + 6 L-Prolyl-tRNA(Pro) + 5 L-Seryl-tRNA(Ser) + 8 L-Threonyl-tRNA(Thr) + L-Tryptophanyl-tRNA(Trp) + 4 L-Valyl-tRNA(Val) + 4 L-Aspartyl-tRNA(Asp) + 7 L-Glutamyl-tRNA(Glu) -> 446 H+ + 446 Phosphate + 223 ADP + 223 GDP + 6 tRNA(Tyr) + 9 tRNA(Ala) + 4 tRNA(Arg) + 4 tRNA(Asn) + 2 tRNA(Cys) + 2 tRNA(Gln) + 13 tRNA(Gly) + 3 tRNA(His) + 2 tRNA(Ile) + 8 tRNA(Leu) + 16 tRNA(Lys) + 4 tRNA(Met) + 3 tRNA(Phe) + 6 tRNA(Pro) + 5 tRNA(Ser) + 8 tRNA(Thr) + tRNA(Trp) + 4 tRNA(Val) + 4 tRNA(Asp) + 7 tRNA (Glu) + PAS_chr4_0018_peptide | cytoplasm | - | - | -
r_PAS_chr4_0021_peptide_translation | 2206 H2O + 1103 ATP + 1103 GTP + 18 L-Tyrosyl-tRNA(Tyr) + 27 L-Alanyl-tRNA(Ala) + 13 L-Arginyl-tRNA(Arg) + 21 L-Asparaginyl-tRNA(Asn) + 11 L-Cysteinyl-tRNA(Cys) + 14 L-Glutaminyl-tRNA(Gln) + 49 Glycyl-tRNA(Gly) + 11 L-Histidyl-tRNA(His) + 21 L-Isoleucyl-tRNA(Ile) + 58 L-Leucyl-tRNA(Leu) + 37 L-Lysine-tRNA (Lys) + 10 L-Methionyl-tRNA (Met) + 27 L-Phenylalanyl-tRNA(Phe) + 32 L-Prolyl-tRNA(Pro) + 54 L-Seryl-tRNA(Ser) + 36 L-Threonyl-tRNA(Thr) + 5 L-Tryptophanyl-tRNA(Trp) + 40 L-Valyl-tRNA(Val) + 28 L-Aspartyl-tRNA(Asp) + 39 L-Glutamyl-tRNA(Glu) -> 2206 H+ + 2206 Phosphate + 1103 ADP + 1103 GDP + 18 tRNA(Tyr) + 27 tRNA(Ala) + 13 tRNA(Arg) + 21 tRNA(Asn) + 11 tRNA(Cys) + 14 tRNA(Gln) + 49 tRNA(Gly) + 11 tRNA(His) + 21 tRNA(Ile) + 58 tRNA(Leu) + 37 tRNA(Lys) + 10 tRNA(Met) + 27 tRNA(Phe) + 32 tRNA(Pro) + 54 tRNA(Ser) + 36 tRNA(Thr) + 5 tRNA(Trp) + 40 tRNA(Val) + 28 tRNA(Asp) + 39 tRNA (Glu) + PAS_chr4_0021_peptide | cytoplasm | - | - | -
r_PAS_chr4_0023_peptide_translation | 1194 H2O + 597 ATP + 597 GTP + 10 L-Tyrosyl-tRNA(Tyr) + 16 L-Alanyl-tRNA(Ala) + 12 L-Arginyl-tRNA(Arg) + 16 L-Asparaginyl-tRNA(Asn) + 4 L-Cysteinyl-tRNA(Cys) + 11 L-Glutaminyl-tRNA(Gln) + 18 Glycyl-tRNA(Gly) + 10 L-Histidyl-tRNA(His) + 21 L-Isoleucyl-tRNA(Ile) + 26 L-Leucyl-tRNA(Leu) + 18 L-Lysine-tRNA (Lys) + 3 L-Methionyl-tRNA (Met) + 14 L-Phenylalanyl-tRNA(Phe) + 9 L-Prolyl-tRNA(Pro) + 23 L-Seryl-tRNA(Ser) + 15 L-Threonyl-tRNA(Thr) + 2 L-Tryptophanyl-tRNA(Trp) + 30 L-Valyl-tRNA(Val) + 18 L-Aspartyl-tRNA(Asp) + 22 L-Glutamyl-tRNA(Glu) -> 1194 H+ + 1194 Phosphate + 597 ADP + 597 GDP + 10 tRNA(Tyr) + 16 tRNA(Ala) + 12 tRNA(Arg) + 16 tRNA(Asn) + 4 tRNA(Cys) + 11 tRNA(Gln) + 18 tRNA(Gly) + 10 tRNA(His) + 21 tRNA(Ile) + 26 tRNA(Leu) + 18 tRNA(Lys) + 3 tRNA(Met) + 14 tRNA(Phe) + 9 tRNA(Pro) + 23 tRNA(Ser) + 15 tRNA(Thr) + 2 tRNA(Trp) + 30 tRNA(Val) + 18 tRNA(Asp) + 22 tRNA (Glu) + PAS_chr4_0023_peptide | cytoplasm | - | - | -